Transport, Nuclear in Saccharomyces cerevisiae S288C
Subsystem of Results_151012_glucose_0.25_iMM904_NADcorrected_1127_FTHFLm_YPD_g_m_n_c (tlawrence3/Tasmanian-Devil), a genome-scale metabolic model of Saccharomyces cerevisiae S288C. It holds 4 reactions.
The model file names no subsystems; reactions are grouped by the subsystem or pathway that their identifiers have in BiGG, VMH, KEGG or MetaCyc, so a group may be only a fragment of its pathway.

reaction | equation | compartment | EC | gene rule | PMID
R_CO2tn: CO2 nuclear transport via diffusion | CO2 [nucleus] ⇌ CO2 [cytosol] | several | - | - | -
R_HCO3tn: Bicarbonate nuclear transport via diffusion | Bicarbonate [cytosol] ⇌ Bicarbonate [nucleus] | several | - | - | -
R_ASPt2n: Aspartate nuclear transport via proton symport | L_Aspartate [cytosol] ⇌ L_Aspartate [nucleus] | several | - | - | -
R_ASPt5n: L aspartate nuclear transport via diffusion | L_Aspartate [nucleus] ⇌ L_Aspartate [cytosol] | several | - | - | -